Alternate Carbon and Nitrogen source, Amines and Polyamines Metabolism in Pseudomonas putida KT2440
Subsystem of 260223_iJN1463_updated_6 (AzizBenA/iJN1463_plastic_producer), a genome-scale metabolic model of Pseudomonas putida KT2440. It holds 28 reactions and 41 genes.
The model file names no subsystems; reactions are grouped by the subsystem or pathway that their identifiers have in BiGG, VMH, KEGG or MetaCyc, so a group may be only a fragment of its pathway.

- Choline sulfate + H2O -> Choline + H+ + Sulfate in the cytosol. CHOLINE-SULFATASE-RXN (EC 3.1.6.6), encoded by betC.
- Creatine cytosol + H2O -> Sarcosine + Urea in the cytosol. Creatinase, encoded by creA.
- N,N-Dimethylglycine + H2O + NAD+ <-> Formaldehyde + H+ + NADH + Sarcosine in the cytosol. Dimethylglycine dehydrogenase, encoded by gbcA and gbcB.
- O2 + Sarcosine + 5,6,7,8-Tetrahydrofolate -> Glycine + Hydrogen peroxide + 5,10-Methylenetetrahydrofolate in the cytosol. Sarcosine oxidase  tetrahydrofolate dependent, encoded by soxB and soxD and soxA and soxG.
- L-Carnitine + NAD+ -> 3 dehydrocarnitine + H+ + NADH in the cytosol. Carnitine 3 dehydrogenase, encoded by lcdH.
- 3 dehydrocarnitine + Succinyl-CoA -> 3 dehydrocarnitine coenzyme A + Succinate in the cytosol. 3 oxoacid CoA transferase  Succinyl CoA dehydrocarnitine, encoded by atoA and atoB.
- CoA + 3 dehydrocarnitine coenzyme A <-> Acetyl-CoA + Glycine betaine coenzyme A in the cytosol. Glycine betaine CoA C acetyltransferase, encoded by fadA or yqeF or PP_0303.
- Glycine betaine coenzyme A + H2O -> CoA + Glycine betaine + H+ in the cytosol. Glycine betaine CoA thioesterase, encoded by PP_0301.
- Glycine betaine + H2O + O2 -> N,N-Dimethylglycine + Formaldehyde + Hydrogen peroxide in the cytosol. Glycine betaine demethylase, encoded by dgcA and dgcB.
- Creatinine + H2O + H+ -> N Methylhydantoin + Ammonium in the cytosol. Creatinine iminohydrolase, encoded by codA.
- ATP + 2 H2O + N Methylhydantoin -> N Carbamoylsarcosine + ADP + 2 H+ + Phosphate in the cytosol. N methylhydantoinase  ATP hydrolysing, encoded by oplA and oplB.
- N Carbamoylsarcosine + H2O + 2 H+ -> CO2 + Ammonium + Sarcosine in the cytosol. N carbamoylsarcosine amidohydrolase, encoded by nicF.
- Guanidinoacetate + H2O -> Glycine + Urea in the cytosol. Guanidinoacetase, no gene assigned.
- Delta Guanidinovaleric acid + H2O -> 5-Aminopentanoate + Urea in the cytosol. Guanidinovalerate amidinohydrolase, no gene assigned.
- Putrescine + Pyruvate -> 4-Aminobutanal + L-Alanine in the cytosol. Putrescine Transaminase  pyruvate, encoded by spuC-II or spuC-I.
- Betaine aldehyde + H2O + NADP+ -> Glycine betaine + 2 H+ + NADPH in the cytosol. Betaine-aldehyde dehydrogenase (EC 1.2.1.8), encoded by betB.
- 1 4 Diguanidinobutane + H2O -> Agmatine + Urea in the cytosol. 1 4 diguanidinobutane amidinohydrolase, no gene assigned.
- Gamma glutamyl gamma delta Aminovalerate acid + H2O -> 5-Aminopentanoate + L-Glutamate in the cytosol. Gamma glutamyl delta amino valeric acid hydrolase, encoded by PP_3598 or PP_5298 or spuA or PP_1842.
- 1,5-Diaminopentane + ATP + L-Glutamate -> ADP + Gamma glutamyl cadaverine synthase + H+ + Phosphate in the cytosol. Gamma glutamyl cadaverine synthase, encoded by PP_3148 or spuI or PP_4399 or puuA-I or puuA-II or spuB or PP_4547.
- Gamma glutamyl cadaverine synthase + H2O + O2 -> Gamma glutamyl delta Aminopentanal + Hydrogen peroxide + Ammonium in the cytosol. Gamma glutamyl cadaverine oxidase, encoded by puuB or PP_4548 or PP_3146 or PP_5273 or PP_4020.
- Gamma glutamyl delta Aminopentanal + H2O + NAD+ <-> Gamma glutamyl gamma delta Aminovalerate acid + 2 H+ + NADH in the cytosol. Gamma glutamyl delta aminovalerate dehydrogenase, encoded by kauB.
- 1 3 Diaminopropane + ATP + L-Glutamate -> ADP + Gamma glutamyl diaminopropane + H+ + Phosphate in the cytosol. Gamma glutamyl diaminopropane synthase, encoded by PP_4547 or PP_3148 or spuI or spuB or puuA-II or puuA-I or PP_4399.
- Gamma glutamyl diaminopropane + H2O + O2 -> Gamma glutamyl beta Aminopropion aldehyde + Hydrogen peroxide + Ammonium in the cytosol. Gamma glutamyl diaminopropane oxidase, encoded by PP_4548.
- Gamma glutamyl beta Aminopropion aldehyde + H2O + NAD+ <-> Gamma glutamyl gamma beta Aminopropionate + 2 H+ + NADH in the cytosol. Gamma glutamyl beta aminopropionate dehydrogenase, encoded by kauB.
- Gamma glutamyl gamma beta Aminopropionate + H2O -> Beta-Alanine + L-Glutamate in the cytosol. Gamma glutamyl beta aminopropionic acid hydrolase, encoded by PP_3598 or spuA or PP_1842 or PP_5298.
- ATP + L-Glutamate + Spermidine -> ADP + Gamma glutamyl spermidine + H+ + Phosphate in the cytosol. Gamma glutamyl spermidine synthase, encoded by PP_3148.
- Gamma glutamyl spermidine + H2O + O2 -> 1 3 Diaminopropane + Gamma-glutamyl-gamma-butyraldehyde + Hydrogen peroxide in the cytosol. Gamma glutamyl spermidine oxidase, encoded by PP_3146 or PP_4020 or PP_4548 or puuB or PP_5273.
- Gamma-glutamyl-gamma-butyraldehyde + H2O + NAD+ <-> Gamma-glutamyl-gamma aminobutyric acid + 2 H+ + NADH in the cytosol. Gamma glutamyl gamma aminobutyric acid dehydrogenase, encoded by kauB.